Glycolysis / Gluconeogenesis in an organism or community that the file does not name
Subsystem of ModelinRefCondition_4adcho_c (bgoli/cbmpy-dev), a genome-scale metabolic model of an organism or community that the file does not name. It holds 22 reactions.
The model file names no subsystems; reactions are grouped by the subsystem or pathway that their identifiers have in BiGG, VMH, KEGG or MetaCyc, so a group may be only a fragment of its pathway.

- ATP + D-Glucose => ADP + H+ + D-Glucose 6-phosphate in the cytosol. Glucokinase, no gene assigned.
- D-Glycerate 2-phosphate <=> H2O + Phosphoenolpyruvate in the cytosol. enolase (EC 4.2.1.11), no gene assigned.
- ADP + H+ + Phosphoenolpyruvate => ATP + Pyruvate in the cytosol. pyruvate kinase (EC 2.7.1.40), no gene assigned.
- NAD+ + CoA + Pyruvate => NADH + CO2 + Acetyl-CoA in the cytosol. pyruvate dehydrogenase (EC 1.2.1, 1.2.1.51, 1.2.4.1), no gene assigned.
- ATP + H2O + Pyruvate => 2 H+ + Phosphate + AMP + Phosphoenolpyruvate in the cytosol. phosphoenolpyruvate synthase (EC 2.7.9.2), no gene assigned.
- CoA + Pyruvate + 2 Oxidized ferredoxin => H+ + CO2 + Acetyl-CoA + 2 Reduced ferredoxin in the cytosol. Pyruvate-ferredoxin oxidoreductase (EC 1.2.7.1, 1.2.7.11), no gene assigned.
- D-Glycerate 2-phosphate <=> 3-Phospho-D-glycerate in the cytosol. phosphoglycerate mutase (EC 5.4.2.1, 5.4.2.11, 5.4.2.12), no gene assigned.
- ATP + 3-Phospho-D-glycerate <=> ADP + 3-Phospho-D-glyceroyl phosphate in the cytosol. phosphoglycerate kinase (EC 2.7.2.3), no gene assigned.
- H+ + NADPH + 3-Phospho-D-glyceroyl phosphate => NADP+ + Phosphate + Glyceraldehyde 3-phosphate in the cytosol. glyceraldehyde-3-phosphate dehydrogenase (NAD(P)+) (phosphorylating) (EC 1.2.1.13, 1.2.1.59), no gene assigned.
- Dihydroxyacetone phosphate <=> Glyceraldehyde 3-phosphate in the cytosol. triose-phosphate isomerase (EC 5.3.1.1), no gene assigned.
- D-Fructose 1,6-bisphosphate <=> Glyceraldehyde 3-phosphate + Dihydroxyacetone phosphate in the cytosol. fructose-bisphosphate aldolase (EC 4.1.2.13), no gene assigned.
- 3-Phospho-D-glyceroyl phosphate <=> H+ + 2,3-Disphospho-D-glycerate in the cytosol. Diphosphoglyceromutase (EC 5.4.2.4), no gene assigned.
- ATP + D-Glucose => ADP + D-Glucose 6-phosphate + H+ in the cytosol. hexokinase (D-glucose_ATP) (EC 2.7.1.1, 2.7.1.2), no gene assigned.
- D-Glucose 6-phosphate <=> D-Fructose 6-phosphate in the cytosol. Glucose-6-phosphate isomerase (EC 5.3.1.9), no gene assigned.
- ATP + D-Fructose 6-phosphate => ADP + H+ + D-Fructose 1,6-bisphosphate in the cytosol. Phosphofructokinase (EC 2.7.1.11), no gene assigned.
- H2O + D-Fructose 1,6-bisphosphate => Phosphate + D-Fructose 6-phosphate in the cytosol. fructose-bisphosphatase (EC 3.1.3.11), no gene assigned.
- NADP+ + Ethanol <=> H+ + NADPH + Acetaldehyde in the cytosol. alcohol dehydrogenase (ethanol, NADP) (EC 1.1.1.1, 1.1.1.184, 1.1.1.2), no gene assigned.
- Phosphate + Glycogen => D-Glucose 1-phosphate in the cytosol. glycogen phosphorylase, no gene assigned.
- ATP + H+ + D-Glucose 1-phosphate => Diphosphate + ADPglucose in the cytosol. glucose-1-phosphate adenylyltransferase (EC 2.7.7.27), no gene assigned.
- ADPglucose => ADP + H+ + Glycogen in the cytosol. glycogen synthase (ADPGlc) (EC 2.4.1.21), no gene assigned.
- Glycogen => branching glycogen in the cytosol. 1,4-alpha-glucan branching enzyme (glycogen -> bglycogen) (EC 2.4.1.18), no gene assigned.
- Phosphate + branching glycogen => D-Glucose 1-phosphate in the cytosol. glycogen phosphorylase (EC 2.4.1.1), no gene assigned.